Histidine biosynthesis in Saccharomyces cerevisiae
Subsystem of Lahtvee2016 - Automatically generated model for S. cerevisiae - etoh20_3 (BioModels MODEL1511100002), a genome-scale metabolic model of Saccharomyces cerevisiae. It holds 4 reactions.

- allantoin <=> allantoate in the cytosol. Allantoinase (EC 3.5.2.5), no gene assigned.
- allantoate <=> (-)-ureidoglycolate + urea in the cytosol. Allantoicase (EC 3.5.3.4), no gene assigned.
- (-)-ureidoglycolate <=> glyoxylate + CO2 + 2 NH3 in the cytosol. Ureidoglycolate hydrolase (EC 3.5.3.19), no gene assigned.
- ATP + D-ribose 5-phosphate <=> AMP + 5-phospho-alpha-D-ribose 1-diphosphate in the cytosol. Ribose-phosphate pyrophosphokinase 1 (EC 2.7.6.1), no gene assigned.